485.9947 (emmamglass/PATHGENN): Styrene degradation
Organism: Neisseria gonorrhoeae
3 reactions and 3 genes.
The model file names no subsystems; reactions are grouped by the subsystem or pathway that their identifiers have in BiGG, VMH, KEGG or MetaCyc, so a group may be only a fragment of its pathway.
The model names genes by KEGG entries, such as vei:Veis_0353. These are probably homologs, not this organism's own genes.

reaction | equation | compartment | EC | gene rule | PMID
rxn38278_c: Acrylamidase | Acrylamide + H2O => Acrylate + NH3 | cytosol | 3.5.1.4 | vei:Veis_0353 | -
rxn31354_c: NIT2 (NITRILASE 2) | NH3 + PACT => Benzyl cyanide + 2 H2O + H+ | cytosol | 3.5.5.1 | pse:NH8B_1273 | -
rxn03704_c: rxn03704 | 3-Vinylcatechol + O2 => 2-Hydroxy-6-oxoocta-2,4,7-trienoate + H+ | cytosol | 1.13.11.2 | fam:OYT1_ch0909 | -